Pathway: Arachidonic acid metabolism - Sphingomonas sp. LM7
KEGG pathway splm00590
Organism: Sphingomonas sp. LM7 (Prokaryotes > Bacteria > Alphaproteobacteria > Sphingomonas)
Genes are placed on KEGG's reference pathway by orthology. The organism may not use every step.
Class: Metabolism > Lipid metabolism

[Reactions]
* Phosphatidylcholine <=> Arachidonate. Phosphatidylcholine + H2O <=> 1-Acyl-sn-glycero-3-phosphocholine + Arachidonate (R01317, EC 3.1.1.4). Catalysed by phospholipase A1/A2: BXU08_13280.
* Leukotriene A4 => Leukotriene B4. Leukotriene A4 + H2O <=> Leukotriene B4 (R03057, EC 3.3.2.6). Catalysed by leukotriene-A4 hydrolase: BXU08_00885.
